AGORA2 Mycobacterium abscessus 5S 0817: Cell wall biosynthesis
Organism: Mycobacterium abscessus 5S 0817
56 reactions and 21 genes.
Reactions are grouped by the subsystem they have in other AGORA2 strains.

1. CDP-glycerol polyglycerophosphate glycerophosphotransferase (CDPGLYCGPT)
   N-Acetyl-beta-D-mannosaminyl-1,4-N-acetyl-D- glucosaminyldiphosphoundecaprenol + 45 CDPglycerol <-> 45 CMP + 45 H+ + Prenol-45n teichoic acid  (cytoplasm)

2. D-alanine-polyphosphoribitol ligase (ALAPGPL)
   45 D-alanine + 45 ATP + Prenol-45n teichoic acid -> 45 AMP + 45 H2O + 45 Diphosphate + Prenol-45n teichoic acid-alanine substituted  (cytoplasm)

3. Teichoic acid D-alanine substituted export (TECAAE)
   Peptidoglycan polymer (n-1 subunits) + Prenol-45n teichoic acid-alanine substituted <-> glycerol teichoic acid (n=45), linked, D-ala substituted + Undecaprenyl phosphate  (cytoplasm)

4. UDP-N-acetylglucosamine:undecaprenylphosphate N-acetylglucosamine -1-phosphate transferase (ACGAMT), EC 2.7.8.33
   UDP-N-acetyl-alpha-D-glucosamine(2-) + Undecaprenyl phosphate -> UMP + Undecaprenyl diphospho N-acetyl-glucosamine  (cytoplasm)
   Genes: HJ75_RS23275

5. Minor teichoic acid synthesis (n=30) (TECA4S)
   H2O + 30 UDP-N-acetyl-D-galactosamine(2-) + 30 UDPglucose <-> minor teichoic acid (acetylgalactosamine glucose phosphate, n=30) + 30 UDP + 30 UMP  (cytoplasm)

6. phospho-N-acetylmuramoyl-pentapeptide-transferase (gamma-glutamate) (PAPPT2), EC 2.7.8.13
   UDP-N-acetylmuramoyl-L-alanyl-gamma-D-glutamyl-L-lysyl-D-alanyl-D-alanine + Undecaprenyl phosphate -> Undecaprenyl-diphospho-N-acetylmuramoyl-L-alanyl-gamma-D-glutamyl-L-lysyl-D-alanyl-D-alanine + UMP  (cytoplasm)
   Genes: HJ75_RS20805

7. UDP-N-acetylglucosamine-N-acetylmuramyl-(pentapeptide)pyrophosphoryl-undecaprenol N-acetylglucosamine transferase (UAGPT2), EC 2.4.1.227
   Undecaprenyl-diphospho-N-acetylmuramoyl-L-alanyl-gamma-D-glutamyl-L-lysyl-D-alanyl-D-alanine + UDP-N-acetyl-alpha-D-glucosamine(2-) -> H+ + Undecaprenyl-diphospho-N-acetylmuramoyl-(N-acetylglucosamine)-L-alanyl-gamma-D-glutamyl-L-lysyl-D-alanyl-D-alanine + UDP  (cytoplasm)
   Genes: HJ75_RS20790

8. glutamine synthetase (uaaGgla) (GLNSP2), EC 6.3.1.2
   ATP + Ammonium + Undecaprenyl-diphospho-N-acetylmuramoyl-(N-acetylglucosamine)-L-alanyl-gamma-D-glutamyl-L-lysyl-D-alanyl-D-alanine -> ADP + H+ + phosphate + Undecaprenyl-diphospho-N-acetylmuramoyl-(N-acetylglucosamine)-L-alanyl-D-isoglutaminyl-L-lysyl-D-alanyl-D-alanine  (cytoplasm)
   Genes: HJ75_RS21235 or HJ75_RS21150

9. phospho-N-acetylmuramoyl-pentapeptide-transferase (meso-2,6-diaminopimelate) (PAPPT3), EC 2.7.8.13
   Undecaprenyl phosphate + UDP-N-acetylmuramoyl-L-alanyl-D-glutamyl-meso-2,6-diaminopimeloyl-D-alanyl-D-alanine -> Undecaprenyl-diphospho-N-acetylmuramoyl-L-alanyl-D-glutamyl-meso-2,6-diaminopimeloyl-D-alanyl-D-alanine + UMP  (cytoplasm)
   Genes: HJ75_RS20805

10. UDP-N-acetylglucosamine-N-acetylmuramyl-(pentapeptide)pyrophosphoryl-undecaprenol N-acetylglucosamine transferase (UAGPT3), EC 2.4.1.227
   UDP-N-acetyl-alpha-D-glucosamine(2-) + Undecaprenyl-diphospho-N-acetylmuramoyl-L-alanyl-D-glutamyl-meso-2,6-diaminopimeloyl-D-alanyl-D-alanine -> H+ + Undecaprenyl-diphospho-N-acetylmuramoyl-(N-acetylglucosamine)-L-ala-D-glu-meso-2,6-diaminopimeloyl-D-ala-D-ala + UDP  (cytoplasm)
   Genes: HJ75_RS20790

11. glutamine synthetase (uaagmda) (GLNSP3), EC 6.3.1.2
   ATP + Ammonium + Undecaprenyl-diphospho-N-acetylmuramoyl-(N-acetylglucosamine)-L-ala-D-glu-meso-2,6-diaminopimeloyl-D-ala-D-ala -> ADP + H+ + phosphate + Undecaprenyl-diphospho-N-acetylmuramoyl-(N-acetylglucosamine)-L-alanyl-D-glutaminyl-meso-2,6-diaminopimeloyl-D-alanyl-D-alanine  (cytoplasm)
   Genes: HJ75_RS21235 or HJ75_RS21150

12. Peptidoglycan subunit synthesis (PEPGLY)
   Peptidoglycan polymer (n-1 subunits) + H+ + Undecaprenyl-diphospho-N-acetylmuramoyl-(N-acetylglucosamine)-L-ala-D-glu-meso-2,6-diaminopimeloyl-D-ala-D-ala -> Peptidoglycan polymer (n subunits) + CO2 + Undecaprenyl diphosphate  (cytoplasm)
   Genes: HJ75_RS07320 or HJ75_RS05005

13. undecaprenyl-diphosphatase (UDCPDP), EC 3.6.1.27
   H2O + Undecaprenyl diphosphate -> H+ + phosphate + Undecaprenyl phosphate  (cytoplasm)
   Genes: HJ75_RS20585

14. Teichoic acid glucose substituted export (TECAGE)
   Peptidoglycan polymer (n-1 subunits) + Prenol-45n teichoic acid-glucose substituted <-> glycerol teichoic acid (n=45), linked, glucose substituted + Undecaprenyl phosphate  (cytoplasm)

15. Teichoic acid unsubstituted export (TECAUE)
   Peptidoglycan polymer (n-1 subunits) + Prenol-45n teichoic acid <-> glycerol teichoic acid (n=45), linked, unsubstituted + Undecaprenyl phosphate  (cytoplasm)

16. Polyglycerol-phosphate alpha-glucosyltransferase (PGPGT)
   Prenol-45n teichoic acid + 45 UDPglucose <-> 45 H+ + Prenol-45n teichoic acid-glucose substituted + 45 UDP  (cytoplasm)
   Genes: HJ75_RS20940

17. Ethanolamine ammonia-lyase (ETHAAL), EC 4.3.1.7
   Ethanolamine -> Acetaldehyde + Ammonium  (cytoplasm)
   Genes: HJ75_RS12385 or HJ75_RS00660 or HJ75_RS12390 or HJ75_RS00655

18. glucosamine-1-phosphate N-acetyltransferase (G1PACT), EC 2.3.1.157
   Acetyl-CoA + D-Glucosamine 1-phosphate -> N-Acetyl-D-glucosamine 1-phosphate + CoA + H+  (cytoplasm)
   Genes: 1001735.3.151_5_4.peg

19. glutamine synthetase (uaaAgld) (GLNSP1), EC 6.3.1.2
   ATP + Ammonium + Undecaprenyl-diphospho-N-acetylmuramoyl-(N-acetylglucosamine)-L-alanyl-D-glutamyl-L-lysyl-D-alanyl-D-alanine -> ADP + H+ + phosphate + Undecaprenyl-diphospho-N-acetylmuramoyl-(N-acetylglucosamine)-L-alanyl-D-glutaminyl-L-lysyl-D-alanyl-D-alanine  (cytoplasm)
   Genes: HJ75_RS21150 or HJ75_RS21235

20. isoheptadecanoyl-UDP-glucosyltransferase (monoglucosyl) (IHDUDPMG)
   1,2-Diisoheptadecanoyl-sn-glycerol + UDPglucose <-> H+ + Monoglucosyl-1,2 diisoheptadecanoylglycerol + UDP  (cytoplasm)

21. isoheptadecanoyl-UDP-glucosyltransferase (diglucosyl) (IHDUDPG)
   Monoglucosyl-1,2 diisoheptadecanoylglycerol + UDPglucose <-> Diglucosyl-1,2 diisoheptadecanoylglycerol + H+ + UDP  (cytoplasm)

22. isoheptadecanoyl-lipoteichoic acid synthesis (n=24), linked, unsubstituted (TECA1SI17), EC 2.7.8.12
   24 CDPglycerol + Diglucosyl-1,2 diisoheptadecanoylglycerol <-> 24 CMP + 24 H+ + Isoheptadecanoyllipoteichoic acid (n=24), linked, unsubstituted  (cytoplasm)

23. Isoheptadecanoyl-lipoteichoic acid synthesis n=24 linked glucose substituted (TECA2SI17)
   Isoheptadecanoyllipoteichoic acid (n=24), linked, unsubstituted + 24 UDPglucose <-> 24 H+ + Isoheptadecanoyllipoteichoic acid (n=24), linked, glucose substituted + 24 UDP  (cytoplasm)
   Genes: HJ75_RS20940

24. Isoheptadecanoyl-lipoteichoic acid synthesis n=24 unlinked D-alanine substituted (TECA3SI17)
   24 D-alanine + 24 ATP + Isoheptadecanoyllipoteichoic acid (n=24), linked, unsubstituted -> 24 AMP + 24 H2O + Isoheptadecanoyllipoteichoic acid (n=24), linked, D-alanine substituted + 24 Diphosphate  (cytoplasm)

25. isoheptadecanoyl-lipoteichoic acid synthesis (n=24), linked, N-acetylglucosamine substituted (TECA5SI17), EC 2.7.8.-
   Isoheptadecanoyllipoteichoic acid (n=24), linked, unsubstituted + 24 UDP-N-acetyl-alpha-D-glucosamine(2-) <-> 24 H+ + Isoheptadecanoyllipoteichoic acid (n=24), linked, N-acetyl-D-glucosamine + 24 UDP  (cytoplasm)
   Genes: HJ75_RS23275

26. phosphoglucosamine mutase (PGAMT), EC 5.4.2.10
   D-Glucosamine 1-phosphate <-> D-Glucosamine 6-phosphate  (cytoplasm)
   Genes: 1001735.3.2611_3.peg

27. Stearoyl-UDP-glucosyltransferase monoglucosyl (SUDPMGT)
   1,2-Diacyl-sn-glycerol (dioctadecanoyl, n-C18:0) + UDPglucose -> H+ + Monoglucosyl-1,2 distearoylglycerol + UDP  (cytoplasm)

28. Stearoyl-UDP-glucosyltransferase diglucosyl (SUDPDGT)
   Monoglucosyl-1,2 distearoylglycerol + UDPglucose -> Diglucosyl-1,2 distearoylglycerol + H+ + UDP  (cytoplasm)

29. stearoyl-lipoteichoic acid synthesis (n=24), linked, unsubstituted (TECA1S180), EC 2.7.8.12
   24 CDPglycerol + Diglucosyl-1,2 distearoylglycerol <-> 24 CMP + 24 H+ + Stearoyllipoteichoic acid (n=24), linked, unsubstituted  (cytoplasm)

30. Stearoyl-lipoteichoic acsd synthesis n=24 linked glucose substituted (TECA2S180)
   Stearoyllipoteichoic acid (n=24), linked, unsubstituted + 24 UDPglucose <-> 24 H+ + Stearoyllipoteichoic acid (n=24), linked, glucose substituted + 24 UDP  (cytoplasm)
   Genes: HJ75_RS20940

31. Stearoyl-lipoteichoic acid synthesis n=24 unlinked D-alanine substituted (TECA3S180)
   24 D-alanine + 24 ATP + Stearoyllipoteichoic acid (n=24), linked, unsubstituted -> 24 AMP + 24 H2O + 24 Diphosphate + Stearoyllipoteichoic acid (n=24), linked, D-alanine substituted  (cytoplasm)

32. stearoyl-lipoteichoic acid synthesis (n=24), linked, N-acetylglucosamine substituted (TECA5S180), EC 2.7.8.-
   Stearoyllipoteichoic acid (n=24), linked, unsubstituted + 24 UDP-N-acetyl-alpha-D-glucosamine(2-) <-> 24 H+ + Stearoyllipoteichoic acid (n=24), linked, N-acetyl-D-glucosamine + 24 UDP  (cytoplasm)
   Genes: HJ75_RS23275

33. DTDP-4-Dehydrorhamnose 3, 5-Epimerase (TDPDRE), EC 5.1.3.13
   dTDP-4-dehydro-6-deoxy-alpha-D-glucose(2-) -> dTDP-4-dehydro-6-deoxy-L-mannose(2-)  (cytoplasm)
   Genes: HJ75_RS12620

34. anteisoheptadecanoyl-lipoteichoic acid synthesis (n=24), linked, unsubstituted (TECA1SAI17), EC 2.7.8.12
   24 CDPglycerol + Diglucosyl-1,2 dianteisoheptadecanoylglycerol <-> Anteisoheptadecanoyllipoteichoic acid (n=24), linked, unsubstituted + 24 CMP + 24 H+  (cytoplasm)

35. Anteisoheptadecanoyl-lipoteichoic acid synthesis n=24 linked glucose substituted (TECA2SAI17)
   Anteisoheptadecanoyllipoteichoic acid (n=24), linked, unsubstituted + 24 UDPglucose <-> Anteisoheptadecanoyllipoteichoic acid (n=24), linked, glucose substituted + 24 H+ + 24 UDP  (cytoplasm)
   Genes: HJ75_RS20940

36. Anteisoheptadecanoyl-lipoteichoic acid synthesis n=24 unlinked D-alanine substituted (TECA3SAI17)
   Anteisoheptadecanoyllipoteichoic acid (n=24), linked, unsubstituted + 24 D-alanine + 24 ATP -> Anteisoheptadecanoyllipoteichoic acid (n=24), linked, D-alanine substituted + 24 AMP + 24 H2O + 24 Diphosphate  (cytoplasm)

37. anteisoheptadecanoyl-lipoteichoic acid synthesis (n=24), linked, N-acetylglucosamine substituted (TECA5SAI17), EC 2.7.8.-
   Anteisoheptadecanoyllipoteichoic acid (n=24), linked, unsubstituted + 24 UDP-N-acetyl-alpha-D-glucosamine(2-) <-> Anteisoheptadecanoyllipoteichoic acid (n=24), linked, N-acetyl-D-glucosamine + 24 H+ + 24 UDP  (cytoplasm)
   Genes: HJ75_RS23275

38. Myristoyl-lipoteichoic acid synthesis n=24 linked glucose substituted (TECA2S140)
   Myristoyllipoteichoic acid (n=24), linked, unsubstituted + 24 UDPglucose <-> 24 H+ + Myristoyllipoteichoic acid (n=24), linked, glucose substituted + 24 UDP  (cytoplasm)
   Genes: HJ75_RS20940

39. Palmitoyl-lipoteichoic acid synthesis n=24 linked glucose substituted (TECA2S160)
   Palmitoyllipoteichoic acid (n=24), linked, unsubstituted + 24 UDPglucose <-> 24 H+ + Palmitoyllipoteichoic acid (n=24), linked, glucose substituted + 24 UDP  (cytoplasm)
   Genes: HJ75_RS20940

40. Anteisopentadecanoyl-lipoteichoic acid synthesis n=24 linked glucose substituted (TECA2SAI15)
   Anteisopentadecanoyllipoteichoic acid (n=24), linked, unsubstituted + 24 UDPglucose <-> Anteisopentadecanoyllipoteichoic acid (n=24), linked, glucose substituted + 24 H+ + 24 UDP  (cytoplasm)
   Genes: HJ75_RS20940

41. Isotetradecanoyl-lipoteichoic acid synthesis n=24 linked glucose substituted (TECA2SI14)
   Isotetradecanoyllipoteichoic acid (n=24), linked, unsubstituted + 24 UDPglucose <-> 24 H+ + Isotetradecanoyllipoteichoic acid (n=24), linked, glucose substituted + 24 UDP  (cytoplasm)
   Genes: HJ75_RS20940

42. Isopentadecanoyl-lipoteichoic acid synthesis n=24 linked glucose substituted (TECA2SI15)
   Isopentadecanoyllipoteichoic acid (n=24), linked, unsubstituted + 24 UDPglucose <-> 24 H+ + Isopentadecanoyllipoteichoic acid (n=24), linked, glucose substituted + 24 UDP  (cytoplasm)
   Genes: HJ75_RS20940

43. Isohexadecanoyl-lipoteichoic acid synthesis n=24 linked glucose substituted (TECA2SI16)
   Isohexadecanoyllipoteichoic acid (n=24), linked, unsubstituted + 24 UDPglucose <-> 24 H+ + Isohexadecanoyllipoteichoic acid (n=24), linked, glucose substituted + 24 UDP  (cytoplasm)
   Genes: HJ75_RS20940

44. myristoyl-lipoteichoic acid synthesis (n=24), linked, N-acetylglucosamine substituted (TECA5S140), EC 2.7.8.-
   Myristoyllipoteichoic acid (n=24), linked, unsubstituted + 24 UDP-N-acetyl-alpha-D-glucosamine(2-) <-> 24 H+ + Myristoyllipoteichoic acid (n=24), linked, N-acetyl-D-glucosamine + 24 UDP  (cytoplasm)
   Genes: HJ75_RS23275

45. palmitoyl-lipoteichoic acid synthesis (n=24), linked, N-acetylglucosamine substituted (TECA5S160), EC 2.7.8.-
   Palmitoyllipoteichoic acid (n=24), linked, unsubstituted + 24 UDP-N-acetyl-alpha-D-glucosamine(2-) <-> 24 H+ + Palmitoyllipoteichoic acid (n=24), linked, N-acetyl-D-glucosamine + 24 UDP  (cytoplasm)
   Genes: HJ75_RS23275

46. anteisopentadecanoyl-lipoteichoic acid synthesis (n=24), linked, N-acetylglucosamine substituted (TECA5SAI15), EC 2.7.8.-
   Anteisopentadecanoyllipoteichoic acid (n=24), linked, unsubstituted + 24 UDP-N-acetyl-alpha-D-glucosamine(2-) <-> Anteisopentadecanoyllipoteichoic acid (n=24), linked, N-acetyl-D-glucosamine + 24 H+ + 24 UDP  (cytoplasm)
   Genes: HJ75_RS23275

47. isotetradecanoyl-lipoteichoic acid synthesis (n=24), linked, N-acetylglucosamine substituted (TECA5SI14), EC 2.7.8.-
   Isotetradecanoyllipoteichoic acid (n=24), linked, unsubstituted + 24 UDP-N-acetyl-alpha-D-glucosamine(2-) <-> 24 H+ + Isotetradecanoyllipoteichoic acid (n=24), linked, N-acetyl-D-glucosamine + 24 UDP  (cytoplasm)
   Genes: HJ75_RS23275

48. isopentadecanoyl-lipoteichoic acid synthesis (n=24), linked, N-acetylglucosamine substituted (TECA5SI15), EC 2.7.8.-
   Isopentadecanoyllipoteichoic acid (n=24), linked, unsubstituted + 24 UDP-N-acetyl-alpha-D-glucosamine(2-) <-> 24 H+ + Isopentadecanoyllipoteichoic acid (n=24), linked, N-acetyl-D-glucosamine + 24 UDP  (cytoplasm)
   Genes: HJ75_RS23275

49. isohexadecanoyl-lipoteichoic acid synthesis (n=24), linked, N-acetylglucosamine substituted (TECA5SI16), EC 2.7.8.-
   Isohexadecanoyllipoteichoic acid (n=24), linked, unsubstituted + 24 UDP-N-acetyl-alpha-D-glucosamine(2-) <-> 24 H+ + Isohexadecanoyllipoteichoic acid (n=24), linked, N-acetyl-D-glucosamine + 24 UDP  (cytoplasm)
   Genes: HJ75_RS23275

50. UDP-N-acetylenolpyruvoylglucosamine reductase (UAPGR), EC 1.1.1.158
   H+ + NADPH + UDP-N-acetyl-3-O-(1-carboxyvinyl)-D-glucosamine -> NADP+ + UDP-N-acetylmuramate  (cytoplasm)
   Genes: HJ75_RS26815

51. UDP-N-acetylmuramoyl-L-alanine synthetase (UAMAS), EC 6.3.2.8
   L-alanine + ATP + UDP-N-acetylmuramate -> ADP + H+ + phosphate + UDP-N-acetylmuramoyl-L-alanine  (cytoplasm)
   Genes: HJ75_RS20785

52. UDP-N-acetylmuramoyl-L-alanyl-D-glutamate synthetase (UAMAGS), EC 6.3.2.9
   ATP + D-Glutamate + UDP-N-acetylmuramoyl-L-alanine -> ADP + H+ + phosphate + UDP-N-acetylmuramoyl-L-alanyl-D-glutamate  (cytoplasm)
   Genes: HJ75_RS20800

53. UDP-N-acetylmuramoyl-L-alanyl-D-glutamyl-meso-2,6-diaminopimelate synthetase (UAAGDS), EC 6.3.2.13
   meso-2,6-Diaminoheptanedioate + ATP + UDP-N-acetylmuramoyl-L-alanyl-D-glutamate -> ADP + H+ + phosphate + UDP-N-acetylmuramoyl-L-alanyl-D-gamma-glutamyl-meso-2,6-diaminopimelate  (cytoplasm)
   Genes: HJ75_RS20815

54. UDP-N-acetylmuramoyl-L-alanyl-D-glutamyl-meso-2,6-diaminopimeloyl-D-alanyl-D-alanine synthetase (UGMDDS), EC 6.3.2.15
   D-Alanyl-D-alanine + ATP + UDP-N-acetylmuramoyl-L-alanyl-D-gamma-glutamyl-meso-2,6-diaminopimelate -> ADP + H+ + phosphate + UDP-N-acetylmuramoyl-L-alanyl-D-glutamyl-meso-2,6-diaminopimeloyl-D-alanyl-D-alanine  (cytoplasm)

55. Undecaprenyl diphosphate synthase (UDCPDPS), EC 2.5.1.31
   Farnesyl diphosphate + 8 Isopentenyl diphosphate -> 8 Diphosphate + Undecaprenyl diphosphate  (cytoplasm)

56. URFGTT, EC 2.1.1.-
   2-Octaprenyl-6-methoxy-1,4-benzoquinone + S-Adenosyl-L-methionine -> 2-Octaprenyl-3-methyl-6-methoxy-1,4-benzoquinone + S-Adenosyl-L-homocysteine + H+  (cytoplasm)
   Genes: 1001735.3.2794_13.peg